KBase model GCF_000801295.1: Valine, leucine and isoleucine biosynthesis
Organism: endosymbiont of unidentified scaly snail isolate Monju
8 reactions and 6 genes.
The model file names no subsystems; reactions are grouped by the subsystem or pathway that their identifiers have in BiGG, VMH, KEGG or MetaCyc, so a group may be only a fragment of its pathway.

reaction | equation | compartment | EC | gene rule | PMID
acetyl-CoA:3-methyl-2-oxobutanoate C-acetyltransferase (thioester-hydrolysing, carboxymethyl-forming) | H2O + Acetyl-CoA + 3-Methyl-2-oxobutanoate -> CoA + H+ + 2-Isopropylmalate | cytosol | 2.3.3.13, 4.1.3.12 | EBS_RS09060 | -
2-Isopropylmalate hydro-lyase | 2-Isopropylmalate <-> H2O + 2-Isopropylmaleate | cytosol | 4.2.1.33 | EBS_RS06405 or EBS_RS06410 or (EBS_RS06410 and EBS_RS06405) | -
3-Isopropylmalate hydro-lyase | 3-Isopropylmalate <-> H2O + 2-Isopropylmaleate | cytosol | 4.2.1.33 | EBS_RS06405 or EBS_RS06410 or (EBS_RS06410 and EBS_RS06405) | -
(S)-2-Aceto-2-hydroxybutanoate:NADP+ oxidoreductase (isomerizing) | 2-Aceto-2-hydroxybutanoate <-> (R)-3-Hydroxy-3-methyl-2-oxopentanoate | cytosol | 1.1.1.86, 5.4.99.3 | EBS_RS09070 | -
(R)-2,3-Dihydroxy-3-methylpentanoate:NADP+ oxidoreductase (isomerizing) | NADP + 2,3-Dihydroxy-3-methylvalerate <-> NADPH + H+ + (R)-3-Hydroxy-3-methyl-2-oxopentanoate | cytosol | 1.1.1.86 | EBS_RS09070 | -
3-Isopropylmalate:NAD+ oxidoreductase | NAD + 3-Isopropylmalate <-> NADH + H+ + 2-isopropyl-3-oxosuccinate | cytosol | 1.1.1.85 | EBS_RS06400 | -
(R)-2,3-Dihydroxy-3-methylpentanoate hydro-lyase | 2,3-Dihydroxy-3-methylvalerate -> H2O + 3MOP | cytosol | 4.2.1.9 | EBS_RS08815 | -
(R)-2,3-Dihydroxy-3-methylbutanoate:NADP+ oxidoreductase (isomerizing) | NADP + 2,3-Dihydroxy-isovalerate <-> NADPH + H+ + 2-Oxo-3-hydroxyisovalerate | cytosol | 1.1.1.86 | EBS_RS09070 | -

Genes: EBS_RS09060, EBS_RS09070, EBS_RS06405, EBS_RS06410, EBS_RS06400, EBS_RS08815